Glycerophospholipid metabolism in Lactobacillus acetotolerans
Subsystem of Lactobacillus acetotolerans strain UBA5317 (Tjmoutinho/Lactobacillus), a genome-scale metabolic model of Lactobacillus acetotolerans. It holds 12 reactions and 6 genes.
The model file names no subsystems; reactions are grouped by the subsystem or pathway that their identifiers have in BiGG, VMH, KEGG or MetaCyc, so a group may be only a fragment of its pathway.

- H2O + Glycerophosphocholine → H+ + Glycerol-3-phosphate + Choline in the cytosol. sn-Glycero-3-phosphocholine glycerophosphohydrolase (EC 3.1.4.2, 3.1.4.46), encoded by 1600_._22_._peg_._1076 or 1600_._22_._peg_._907.
- NADP + Glycerol-3-phosphate ⇌ NADPH + H+ + Glycerone-phosphate in the cytosol. sn-Glycerol-3-phosphate:NADP+ 2-oxidoreductase (EC 1.1.1.94), encoded by 1600_._22_._peg_._470 or 1600_._22_._peg_._470.
- NAD + Glycerol-3-phosphate ⇌ NADH + H+ + Glycerone-phosphate in the cytosol. sn-Glycerol-3-phosphate:NAD+ 2-oxidoreductase (EC 1.1.1.8, 1.1.1.94), encoded by 1600_._22_._peg_._470 or 1600_._22_._peg_._470.
- H2O + Glycerophosphoethanolamine ⇌ H+ + Glycerol-3-phosphate + Aminoethanol in the cytosol. sn-Glycero-3-phosphoethanolamine glycerophosphohydrolase (EC 3.1.4.2, 3.1.4.46), encoded by 1600_._22_._peg_._1076 or 1600_._22_._peg_._907.
- CTP + Glycerol-3-phosphate → PPi + CDPglycerol in the cytosol. CTP:sn-glycerol-3-phosphate cytidylyltransferase (EC 2.7.7.39), no gene assigned.
- Aminoethanol → NH3 + Acetaldehyde in the cytosol. ethanolamine ammonia-lyase (acetaldehyde-forming) (EC 4.3.1.7), encoded by 1600_._22_._peg_._587.
- ATP + Choline ⇌ ADP + H+ + Phosphocholine in the cytosol. ATP:choline phosphotransferase (EC 2.7.1.32), encoded by 1600_._22_._peg_._647.
- S-Adenosyl-homocysteine + H+ + Phosphocholine → S-Adenosyl-L-methionine + Phosphodimethylethanolamine in the cytosol. S-Adenosyl-L-methionine:phosphodimethylethanolamine N-methyltransferase (EC 2.1.1.103), no gene assigned.
- S-Adenosyl-homocysteine + H+ + Phosphodimethylethanolamine → S-Adenosyl-L-methionine + N-Methylethanolamine phosphate in the cytosol. S-Adenosyl-L-methionine:methylethanolamine phosphate N-methyltransferase (EC 2.1.1.103), no gene assigned.
- S-Adenosyl-homocysteine + H+ + N-Methylethanolamine phosphate → S-Adenosyl-L-methionine + Phosphoethanolamine in the cytosol. S-Adenosyl-L-methionine:ethanolamine-phosphate N-methyltransferase (EC 2.1.1.103), no gene assigned.
- CTP + Phosphoethanolamine ⇌ PPi + CDPethanolamine in the cytosol. CTP:ethanolamine-phosphate cytidylyltransferase (EC 2.7.7.14), encoded by 1600_._22_._peg_._751.
- H2O + Phosphoethanolamine → Phosphate + Aminoethanol in the cytosol. Phosphoethanolamine phosphohydrolase (EC 3.1.3.75), no gene assigned.